One subsystem of AGORA2 Enterobacter cloacae subsp cloacae ATCC 13047, a genome-scale metabolic model of Enterobacter cloacae subsp cloacae ATCC 13047, version 2.01: 19 reactions and 35 genes.

1. 3-deoxy-D-arabino-heptulosonate 7-phosphate synthetase, EC 4.1.2.15
   D-Erythrose 4-phosphate + Water + Phosphoenolpyruvate → 2-Dehydro-3-deoxy-D-arabino-heptonate 7-phosphate + hydrogenphosphate  (cytosol)
   Genes: (ECL_02983 or ECL_02394 or ECL_03932) and unknown genes

2. 3-dehydroquinate synthase, EC 4.2.3.4
   2-Dehydro-3-deoxy-D-arabino-heptonate 7-phosphate → 3-Dehydroquinate + hydrogenphosphate  (cytosol)
   Genes: YP_003615227.1 or ECL_04751

3. 3-dehydroquinate dehydratase, irreversible, EC 4.2.1.10
   3-Dehydroquinate → 3-Dehydroshikimate + Water  (cytosol)
   Genes: ECL_04639 or YP_003615116.1

4. shikimate dehydrogenase, EC 1.1.1.25
   3-Dehydroshikimate + proton + Nicotinamide adenine dinucleotide phosphate - reduced ⇌ Nicotinamide adenine dinucleotide phosphate + Shikimate  (cytosol)
   Genes: ECL_04658 or YP_003615135.1

5. shikimate kinase, EC 2.7.1.71
   ATP + Shikimate → ADP + proton + Shikimate 5-phosphate  (cytosol)
   Genes: 716541.4.1399_3.peg or 716541.4.4900_1.peg

6. 3-phosphoshikimate 1-carboxyvinyltransferase, EC 2.5.1.19
   Phosphoenolpyruvate + Shikimate 5-phosphate ⇌ 5-O-(1-Carboxyvinyl)-3-phosphoshikimate + hydrogenphosphate  (cytosol)
   Genes: 716541.4.2921_6.peg

7. chorismate synthase, EC 4.2.3.5
   5-O-(1-Carboxyvinyl)-3-phosphoshikimate → chorismate + hydrogenphosphate  (cytosol)
   Genes: 716541.4.3836_9.peg

8. chorismate mutase, EC 5.4.99.5
   chorismate → Prephenate  (cytosol)
   Genes: 716541.4.4088_10_13.peg or 716541.4.4090_10_23.peg

9. L-arogenate aminotransferase
   L-Arogenate + 2-Oxoglutarate ⇌ L-glutamate + Prephenate  (cytosol)
   Genes: ECL_04458

10. Phenylalanine Transaminase, EC 2.6.1.1, 2.6.1.42, 2.6.1.5, 2.6.1.57, 2.6.1.58, 2.6.1.9
   2-Oxoglutarate + L-phenylalanine ⇌ L-glutamate + keto-phenylpyruvate  (cytosol)
   Genes: 716541.4.1469_21.peg or 716541.4.1479_21.peg or 716541.4.2050_21.peg or 716541.4.2236_21.peg or 716541.4.2901_21.peg or 716541.4.3505_20.peg or 716541.4.598_16.peg or 716541.4.988_21.peg or 716541.4.990_21.peg

11. L-arogenate:2-oxoglutarate aminotransferase, EC 2.6.1.57
   L-Arogenate + Oxaloacetate ⇌ L-aspartate + Prephenate  (cytosol)
   Genes: 716541.4.1469_21.peg or 716541.4.1479_21.peg or 716541.4.2050_21.peg or 716541.4.2236_21.peg or 716541.4.2901_21.peg or 716541.4.3505_20.peg or 716541.4.598_16.peg or 716541.4.988_21.peg or 716541.4.990_21.peg

12. prephenate dehydratase, EC 4.2.1.51
   proton + Prephenate → Carbon dioxide + Water + keto-phenylpyruvate  (cytosol)
   Genes: 716541.4.4088_10_13.peg

13. Quinate:NAD+ 5-oxidoreductase
   Nicotinamide adenine dinucleotide + Quinate ⇌ 3-Dehydroquinate + proton + Nicotinamide adenine dinucleotide - reduced  (cytosol)
   Genes: YP_003612558.1

14. L-Phenylalanine Carboxy-Lyase, EC 4.1.1.28, 4.1.1.53
   proton + L-phenylalanine → Carbon dioxide + 2-phenylethanamine  (cytosol)
   Genes: ECL_05032 or YP_003615503.1

15. Phenylpropanoate Dioxygenase, EC 1.14.12.19
   proton + Nicotinamide adenine dinucleotide - reduced + O2 + Phenylpropanoate → cis-3-(3-carboxyethyl)-3,5-cyclohexadiene-1,2-diol + Nicotinamide adenine dinucleotide  (cytosol)
   Genes: unknown gene and ECL_04266

16. L-Phenylalanine ammonia-lyase
   L-phenylalanine ⇌ trans-Cinnamate + Ammonium  (cytosol)
   Genes: YP_003613449.1 or ECL_02964

17. Quinate:pyrroloquinoline-quinone 5-oxidoreductase, EC 1.1.99.25
   Pyrroloquinoline-quinone + Quinate → 3-Dehydroquinate + Reduced pyrroloquinoline-quinone  (cytosol)
   Genes: ECL_02057

18. Phenylacetaldehyde:NAD+ Oxidoreductase Phenylalanine Metabolism Styrene Degradation, EC 1.2.1.5
   Water + Nicotinamide adenine dinucleotide + phenylacetaldehyde → 2 proton + Nicotinamide adenine dinucleotide - reduced + phenylacetate  (cytosol)
   Genes: ECL_02160 or YP_003612657.1

19. Phenylacetate Coenzyme A Ligase, EC 6.2.1.30
   ATP + Coenzyme A + phenylacetate → AMP + phenylacetyl-CoA(4-) + Diphosphate  (cytosol)
   Genes: ECL_02143

Genes: 716541.4.4088_10_13.peg, 716541.4.4090_10_23.peg, 716541.4.3836_9.peg, ECL_02983, ECL_02394, ECL_03932, YP_003615227.1, ECL_04751, ECL_04639, YP_003615116.1, ECL_04458, 716541.4.1469_21.peg, 716541.4.1479_21.peg, 716541.4.2050_21.peg, 716541.4.2236_21.peg, 716541.4.2901_21.peg, 716541.4.3505_20.peg, 716541.4.598_16.peg, 716541.4.988_21.peg, 716541.4.990_21.peg, ECL_02143, ECL_05032, YP_003615503.1, ECL_04266, 716541.4.2921_6.peg, YP_003613449.1, ECL_02964, YP_003612558.1, ECL_02057, ECL_04658, YP_003615135.1, 716541.4.1399_3.peg, 716541.4.4900_1.peg, ECL_02160, YP_003612657.1

Subsystem: Phenylalanine metabolism